Flavonoid, isoflavonoid, and polyphenol metabolism in Streptococcus agalactiae MRI Z1 219
Subsystem of AGORA2 Streptococcus agalactiae MRI Z1 219, a genome-scale metabolic model of Streptococcus agalactiae MRI Z1 219, version 2.01. It holds 16 reactions and 13 genes.

1. S-Adenosyl-L-methionine:zymosterol C-methyltransferase (AMZMT)
   S-Adenosyl-L-methionine + zymosterol <=> S-Adenosyl-L-homocysteine + Fecosterol + H+  (cytosol)
   Genes: SAG0167_RS112035 or WP_000158601.1

2. S-Adenosyl-L-methionine: Cycloartenol Methyltransferase (CARTNLMT)
   S-Adenosyl-L-methionine + Cycloartenol <=> 24-Methylenecycloartanol + S-Adenosyl-L-homocysteine + H+  (cytosol)
   Genes: WP_000158601.1 or SAG0167_RS112035

3. S-Adenosyl-L-methionine:5,7,4-trihydroxyflavone 4-O-methyltransferase (SMTHFMT)
   S-Adenosyl-L-methionine + Apigenin <=> Acacetin + S-Adenosyl-L-homocysteine + H+  (cytosol)
   Genes: SAG0167_RS113985 or WP_000244914.1

4. hydroxycinnamoyl-CoA:anthocyanidin 3,5-diglucoside 5-O-glucoside-6-O-hydroxycinnamoyltransferase (HCCOAHCLT)
   Caffeoyl-CoA + Pelargonidin 3,5-di-beta-D-glucoside <=> CoA + H+ + Pelargonidin 3-glucoside 5-caffeoylglucoside  (cytosol)
   Genes: SAG0167_RS120870

5. hydroxycinnamoyl-CoA:anthocyanidin 3,5-diglucoside 5-O-glucoside-6-O-hydroxycinnamoyltransferase (HCCOAHCMLT)
   Caffeoyl-CoA + Delphinidin 3,5-diglucoside <=> CoA + Delphinidin 3-glucoside 5-caffoyl-glucoside + H+  (cytosol)
   Genes: SAG0167_RS120870

6. hydroxycinnamoyl-CoA:anthocyanidin 3,5-diglucoside 5-O-glucoside-6-O-hydroxycinnamoyltransferase (HCCOAHCT)
   4-coumaroyl-CoA(4-) + Pelargonidin 3,5-di-beta-D-glucoside <=> Pelargonidin 3-O-beta-D-glucoside 5-O-(6-coumaroyl-beta-D-glucoside) + CoA  (cytosol)
   Genes: SAG0167_RS120870

7. hydroxycinnamoyl-CoA:anthocyanidin 3,5-diglucoside 5-O-glucoside-6-O-hydroxycinnamoyltransferase (HCLCOAHCT)
   4-coumaroyl-CoA(4-) + Delphinidin 3,5-diglucoside <=> Delphinidin 3-O-beta-D-glucoside 5-O-(6-coumaroyl-beta-D-glucoside) + CoA  (cytosol)
   Genes: SAG0167_RS120870

8. hydroxycinnamoyl-CoA:anthocyanidin 3,5-diglucoside 5-O-glucoside-6-O-hydroxycinnamoyltransferase (HCMLCOAHCLT)
   Caffeoyl-CoA + Cyanin <=> Cyanidin 3-glucoside 5-caffeoylglucoside + CoA + H+  (cytosol)
   Genes: SAG0167_RS120870

9. hydroxycinnamoyl-CoA:anthocyanidin 3,5-diglucoside 5-O-glucoside-6-O-hydroxycinnamoyltransferase (HCMLCOAHCT)
   4-coumaroyl-CoA(4-) + Cyanin <=> Cyanidin 3-O-beta-D-glucoside 5-O-(6-coumaroyl-beta-D-glucoside) + CoA  (cytosol)
   Genes: SAG0167_RS120870

10. (R)-mandelate:NAD+ 2-oxidoreductase (MNDLTOR)
   NAD+ + (R)-Mandelate <=> Benzoylformate + H+ + NADH  (cytosol)
   Genes: SAG0167_RS117420 or WP_000542450.1

11. (R)-(+)-Citronellal:NAD+ Oxidoreductase (RCTRNLOR)
   H2O + NAD+ + (R)-(+)-Citronellal <=> Citronellate + 2 H+ + NADH  (cytosol)
   Genes: SAG0167_RS117420 or WP_000542450.1

12. (S)-(-)-Citronellal:NAD+ Oxidoreductase (SCTRNLOR)
   H2O + NAD+ + (S)-3,7-Dimethyloct-6-enal <=> Citronellate + 2 H+ + NADH  (cytosol)
   Genes: WP_000542450.1 or SAG0167_RS117420

13. thiomorpholine-3-carboxylate:NADP+ 5,6-oxidoreductase (TMCOR)
   NADP+ + Thiomorpholine 3-carboxylate <=> 3,4-Dehydrothiomorpholine-3-carboxylate + H+ + NADPH  (cytosol)
   Genes: WP_000766632.1 or WP_000673642.1

14. thiomorpholine-3-carboxylate:NAD+ 5,6-oxidoreductase (TMRPNCOR)
   NAD+ + Thiomorpholine 3-carboxylate <=> 3,4-Dehydrothiomorpholine-3-carboxylate + H+ + NADH  (cytosol)
   Genes: WP_000673642.1 or WP_000766632.1

15. violaxanthin-neoxanthin isomerase (epoxide-opening) (VXNTHNNI)
   Violaxanthin <=> Neoxanthin  (cytosol)
   Genes: WP_017649764.1 or WP_000049272.1 or SAG0167_RS118460 or WP_000675284.1

16. violaxanthin-neoxanthin isomerase (epoxide-opening) (VXTHNNXI)
   9-cis-Neoxanthin <=> 9-cis-Violaxanthin  (cytosol)
   Genes: WP_000049272.1 or SAG0167_RS118460 or WP_000675284.1 or WP_017649764.1